Monoterpenoid biosynthesis in Porphyromonas somerae
Subsystem of 322095.118 (emmamglass/ProbioticsAndWomensHealth), a genome-scale metabolic model of Porphyromonas somerae. It holds 4 reactions and 1 gene.
The model file names no subsystems; reactions are grouped by the subsystem or pathway that their identifiers have in BiGG, VMH, KEGG or MetaCyc, so a group may be only a fragment of its pathway.

1. (-)-Limonene,NADPH:oxygen oxidoreductase (6-hydroxylating) (rxn01786_c), EC 1.14.13.48
   Limonene + NADPH + O2 + H+ -> (-)-trans-Carveol + H2O + NADP  (cytosol)
   Genes: ag:AAC25032

2. Carveol Dehydrogenase (rxn19263_c), EC 1.1.1.243
   NADP + (-)-trans-Carveol <-> Carvol + NADPH + H+  (cytosol)
   Genes: ag:AAC25032

3. (-)-Limonene,NADPH:oxygen oxidoreductase (7-hydroxylating) (rxn01788_c), EC 1.14.13.49
   NADPH + O2 + H+ + Limonene -> Perillyl alcohol + H2O + NADP  (cytosol)
   Genes: ag:AAC25032

4. Geranyl-Diphosphate Diphosphate-Lyase [Cyclizing, (-)-Endo-Fenchol-Forming] (rxn01467_c), EC 4.2.3.10
   H2O + Geranyldiphosphate <-> Fenchyl alcohol + PPi + H+  (cytosol)